Reactions with no subsystem in an organism or community that the file does not name
Subsystem of 31753 (SBRG/Pseudomonas_putida_GEMs), a genome-scale metabolic model of an organism or community that the file does not name. It holds 47 reactions and 51 genes.

reaction | equation | compartment | EC | gene rule | PMID
ADSELR: phosphoadenylyl selenate reductase thioredoxin | 3'-Phosphoadenylylselenate + Reduced thioredoxin -> 2 H+ + Adenosine 3',5'-bisphosphate + Selenite + Oxidized thioredoxin | cytosol | 1.8.4.8 | (PP_2328 and PP_5215) or (PP_2328 and PP_5069) or (PP_2328 and PP_0510) | -
AKGDbr: oxoglutarate dehydrogenase dihydrolipoamide S succinyltransferase reversible | Coenzyme A + S Succinyldihydrolipoamide <-> Dihydrolipoamide + Succinyl-CoA | cytosol | 2.3.1.61 | PP_4188 | -
BiomassKT2440_Core2: Biomass P putida KT2440 aa DNA RNA ATP murein FA ions | 0.000223 10-Formyltetrahydrofolate [cytosol] + 0.000223 [2Fe-2S] iron-sulfur cluster [cytosol] + 0.000223 [4Fe-4S] iron-sulfur cluster [cytosol] + 0.000223 5-Methyltetrahydrofolate [cytosol] + 0.000279 Acetyl-CoA [cytosol] + 0.598267 L-Alanine [cytosol] + 0.000223 S-Adenosyl-L-methionine [cytosol] + 0.354251 L-Arginine [cytosol] + 0.158931 L-Asparagine [cytosol] + 0.284685 L-Aspartate [cytosol] + 46.9189 ATP [cytosol] + 0.000223 Biotinyl 5 AMP [cytosol] + 0.004226 Calcium [cytosol] + 0.000223 Chorismate [cytosol] + 0.004226 Chloride [cytosol] + 0.000167 Coenzyme A [cytosol] + 0.002817 Co2+ [cytosol] + 0.159783 CTP [cytosol] + 0.002817 Copper [cytosol] + 0.055652 L-Cysteine [cytosol] + 0.010804 DATP [cytosol] + 0.01721 DCTP [cytosol] + 0.017423 DGTP [cytosol] + 0.010854 DTTP [cytosol] + 0.000223 Flavin adenine dinucleotide oxidized [cytosol] + 0.00634 Fe2+ [cytosol] + 0.00634 Iron (Fe3+) [cytosol] + 0.251507 L-Glutamine [cytosol] + 0.301809 L-Glutamate [cytosol] + 0.431309 Glycine [cytosol] + 0.210704 GTP [cytosol] + 41.3974 H2O [cytosol] + 0.000223 Heme O [cytosol] + 0.126289 L-Histidine [cytosol] + 0.244551 L-Isoleucine [cytosol] + 0.158509 Potassium [cytosol] + 0.628769 L-Leucine [cytosol] + 3e-06 Lipoate (protein bound) [cytosol] + 0.180336 L-Lysine [cytosol] + 3.1e-05 Malonyl CoA [cytosol] + 0.122008 L-Methionine [cytosol] + 0.007044 Magnesium [cytosol] + 0.000223 5,10-Methylenetetrahydrofolate [cytosol] + 0.002817 Molybdate [cytosol] + 0.012699 Two disacharide linked murein units, pentapeptide crosslinked tetrapeptide (A2pm->D-ala) (middle of chain) [compartment p] + 0.003522 Sodium [cytosol] + 0.001786 Nicotinamide adenine dinucleotide [cytosol] + 4.4e-05 Nicotinamide adenine dinucleotide - reduced [cytosol] + 0.000111 Nicotinamide adenine dinucleotide phosphate [cytosol] + 0.000335 Nicotinamide adenine dinucleotide phosphate - reduced [cytosol] + 0.010567 Ammonium [cytosol] + 0.002817 Nickel [cytosol] + 0.00858 Phosphatidylethanolamine (dihexadecanoyl, n-C16:0) [cytosol] + 0.042623 Phosphatidylethanolamine (dihexadec-9enoyl, n-C16:1) [cytosol] + 0.002855 Phosphatidylethanolamine (dioctadecanoyl, n-C18:0) [cytosol] + 0.019426 Phosphatidylethanolamine (dioctadec-11-enoyl, n-C18:1) [cytosol] + 0.004743 Phosphatidylglycerol (dihexadecanoyl, n-C16:0) [cytosol] + 0.023561 Phosphatidylglycerol (dihexadec-9-enoyl, n-C16:1) [cytosol] + 0.001578 Phosphatidylglycerol (dioctadecanoyl, n-C18:0) [cytosol] + 0.010738 Phosphatidylglycerol (dioctadec-11-enoyl, n-C18:1) [cytosol] + 0.191038 L-Phenylalanine [cytosol] + 0.000223 Protoheme [cytosol] + 0.011635 Phospho 6 heptosyl 1 3 ethanolaminephosphate 2 phospho 4 heptosyl 1 5 kdo2 lipidA [cytosol] + 0.26328 L-Proline [cytosol] + 0.03327 Putrescine [cytosol] + 0.000223 Pyridoxal 5'-phosphate [cytosol] + 0.000223 Ubiquinol-8 [cytosol] + 0.000223 Riboflavin [cytosol] + 0.301274 L-Serine [cytosol] + 0.000223 Siroheme [cytosol] + 0.003522 Sulfate [cytosol] + 9.8e-05 Succinyl-CoA [cytosol] + 0.000223 5,6,7,8-Tetrahydrofolate [cytosol] + 0.256324 L-Threonine [cytosol] + 0.077592 L-Tryptophan [cytosol] + 0.135921 L-Tyrosine [cytosol] + 5.5e-05 Undecaprenyl diphosphate [cytosol] + 0.143215 UTP [cytosol] + 0.389034 L-Valine [cytosol] + 0.002817 Zinc [cytosol] -> 46.7502 ADP [cytosol] + 46.7502 H+ [cytosol] + 46.7467 Phosphate [cytosol] + 0.73868 Diphosphate [cytosol] | several | - | - | -
BiomassKT2440_WT3: Biomass P putida KT2440 aa DNA RNA ATP murein FA ions soluble | 0.000223 10-Formyltetrahydrofolate [cytosol] + 0.000223 [2Fe-2S] iron-sulfur cluster [cytosol] + 0.000223 [4Fe-4S] iron-sulfur cluster [cytosol] + 0.000223 5-Methyltetrahydrofolate [cytosol] + 0.000279 Acetyl-CoA [cytosol] + 0.000223 Adenosylcobalamin [cytosol] + 0.598267 L-Alanine [cytosol] + 0.000223 S-Adenosyl-L-methionine [cytosol] + 0.354251 L-Arginine [cytosol] + 0.158931 L-Asparagine [cytosol] + 0.284685 L-Aspartate [cytosol] + 46.9189 ATP [cytosol] + 0.000223 Bis-molybdopterin guanine dinucleotide [cytosol] + 0.000223 Biotinyl 5 AMP [cytosol] + 0.004226 Calcium [cytosol] + 0.000223 Chorismate [cytosol] + 0.004226 Chloride [cytosol] + 1.8e-05 Cardiolipin (tetratetradecanoyl, n-C14:0) [compartment p] + 0.000578 Cardiolipin (tetrahexadecanoyl, n-C16:0) [compartment p] + 0.002873 Cardiolipin (tetrahexadec-9-enoyl, n-C16:1) [compartment p] + 0.000192 Cardiolipin (tetraoctadecanoyl, n-C18:0) [compartment p] + 0.001309 Cardiolipin (tetraoctadec-11-enoyl, n-C18:1) [compartment p] + 0.000167 Coenzyme A [cytosol] + 0.002817 Co2+ [cytosol] + 0.00041 Cyclopropane phosphatidylethanolamine (dihexadec-9,10-cyclo-anoyl, n-C16:0 cyclo) [cytosol] + 0.000226 Cyclopropane phosphatidylglycerol (dihexadec-9,10-cyclo-anoyl, n-C16:0 cyclo) [cytosol] + 0.159783 CTP [cytosol] + 0.002817 Copper [cytosol] + 0.055652 L-Cysteine [cytosol] + 0.010804 DATP [cytosol] + 0.01721 DCTP [cytosol] + 0.017423 DGTP [cytosol] + 0.010854 DTTP [cytosol] + 0.000223 Flavin adenine dinucleotide oxidized [cytosol] + 0.00634 Fe2+ [cytosol] + 0.00634 Iron (Fe3+) [cytosol] + 0.251507 L-Glutamine [cytosol] + 0.301809 L-Glutamate [cytosol] + 0.431309 Glycine [cytosol] + 0.000223 Reduced glutathione [cytosol] + 0.210704 GTP [cytosol] + 41.3974 H2O [cytosol] + 0.000223 Heme O [cytosol] + 0.126289 L-Histidine [cytosol] + 0.244551 L-Isoleucine [cytosol] + 0.158509 Potassium [cytosol] + 0.628769 L-Leucine [cytosol] + 0.000223 Lipoate (protein bound) [cytosol] + 0.008696 Lipopolysacharide LPS from P putida KT2440 [extracellular space] + 0.180336 L-Lysine [cytosol] + 3.1e-05 Malonyl CoA [cytosol] + 0.122008 L-Methionine [cytosol] + 0.007044 Magnesium [cytosol] + 0.000223 5,10-Methylenetetrahydrofolate [cytosol] + 0.002817 Manganese [cytosol] + 0.002817 Molybdate [cytosol] + 0.000223 Molybdopterin guanine dinucleotide [cytosol] + 0.001979 Two linked disacharide tripeptide murein units (uncrosslinked, middle of chain) [compartment p] + 0.000326 Two disacharide linked murein units, tripeptide crosslinked tetrapeptide (A2pm->D-ala) (middle of chain) [compartment p] + 0.007917 Two linked disacharide tetrapeptide murein units (uncrosslinked, middle of chain) [compartment p] + 0.002941 Two disacharide linked murein units, tetrapeptide corsslinked tetrapeptide (A2pm->D-ala) (middle of chain) [compartment p] + 6.6e-05 Three disacharide linked murein units (tetrapeptide crosslinked tetrapeptide (A2pm->D-ala) & tetrapeptide corsslinked tetrapeptide (A2pm->D-ala)) (middle of chain) [compartment p] + 0.003522 Sodium [cytosol] + 0.001786 Nicotinamide adenine dinucleotide [cytosol] + 4.4e-05 Nicotinamide adenine dinucleotide - reduced [cytosol] + 0.000111 Nicotinamide adenine dinucleotide phosphate [cytosol] + 0.000335 Nicotinamide adenine dinucleotide phosphate - reduced [cytosol] + 0.010567 Ammonium [cytosol] + 0.002817 Nickel [cytosol] + 0.000251 Phosphatidylethanolamine (ditetradecanoyl, n-C14:0) [cytosol] + 0.007882 Phosphatidylethanolamine (dihexadecanoyl, n-C16:0) [cytosol] + 0.039155 Phosphatidylethanolamine (dihexadec-9enoyl, n-C16:1) [cytosol] + 0.002622 Phosphatidylethanolamine (dioctadecanoyl, n-C18:0) [cytosol] + 0.017845 Phosphatidylethanolamine (dioctadec-11-enoyl, n-C18:1) [cytosol] + 0.000138 Phosphatidylglycerol (ditetradecanoyl, n-C14:0) [cytosol] + 0.004354 Phosphatidylglycerol (dihexadecanoyl, n-C16:0) [cytosol] + 0.021632 Phosphatidylglycerol (dihexadec-9-enoyl, n-C16:1) [cytosol] + 0.001449 Phosphatidylglycerol (dioctadecanoyl, n-C18:0) [cytosol] + 0.009859 Phosphatidylglycerol (dioctadec-11-enoyl, n-C18:1) [cytosol] + 0.191038 L-Phenylalanine [cytosol] + 0.000223 Protoheme [cytosol] + 0.000223 Reduced pyrroloquinoline-quinone [cytosol] + 0.26328 L-Proline [cytosol] + 0.03327 Putrescine [cytosol] + 0.000223 Pyridoxal 5'-phosphate [cytosol] + 0.000223 Pyoverdine P putida specific [extracellular space] + 0.000223 Ubiquinol-8 [cytosol] + 0.000223 Riboflavin [cytosol] + 0.301274 L-Serine [cytosol] + 0.000223 Siroheme [cytosol] + 0.003522 Sulfate [cytosol] + 9.8e-05 Succinyl-CoA [cytosol] + 0.000223 5,6,7,8-Tetrahydrofolate [cytosol] + 0.000223 Tetrahydromonapterin [cytosol] + 0.000223 Thiamine diphosphate [cytosol] + 0.256324 L-Threonine [cytosol] + 0.077592 L-Tryptophan [cytosol] + 0.135921 L-Tyrosine [cytosol] + 5.5e-05 Undecaprenyl diphosphate [cytosol] + 0.143215 UTP [cytosol] + 0.389034 L-Valine [cytosol] + 0.002817 Zinc [cytosol] -> 46.7502 ADP [cytosol] + 46.7502 H+ [cytosol] + 46.7467 Phosphate [cytosol] + 0.73868 Diphosphate [cytosol] | several | - | - | -
ALCDpp: alcohol dehydrogenase forward rxn ethanol acetaldehyde | Ethanol + Pyrroloquinoline-quinone -> Acetaldehyde + Reduced pyrroloquinoline-quinone | compartment p | 1.1.1.1 | PP_2674 | -
CATpp: catalase periplasm | 2 Hydrogen peroxide -> 2 H2O + O2 | compartment p | 1.11.1.6 | PP_0481 or PP_2887 | -
COBG: Precorrin 3B synthase CobG | 2 H+ + Nicotinamide adenine dinucleotide - reduced + O2 + Precorrin 3 A -> H2O + Nicotinamide adenine dinucleotide + Precorrin 3B | cytosol | - | PP_4829 | -
DAAD6: D Amino acid dehydrogenase phe D | Flavin adenine dinucleotide oxidized + H2O + D-phenylalanine -> Flavin adenine dinucleotide reduced + Ammonium + Phenylpyruvate | cytosol | 1.4.99.1 | PP_5270 or PP_2246 | -
DHMPTRx: Dihydromonapterin reductase | Dihydromonapterin + H+ + Nicotinamide adenine dinucleotide - reduced -> Nicotinamide adenine dinucleotide + Tetrahydromonapterin | cytosol | - | nfnB [PP_2432] | -
DHQD: 3 dehydroquinate dehydratase | 3-Dehydroquinate <-> 3-Dehydroshikimate + H2O | cytosol | 4.2.1.10 | PP_2407 | -
DSBCGT: DsbCglutathione thiotransferase | Protein disulfide isomerase II (oxidized) + 2 Reduced glutathione -> Protein disulfide isomerase II (reduced) + Oxidized glutathione | compartment p | - | PP_1469 | -
DSBDR: DsbD reductase | Fused thiol:disulfide interchange protein (oxidized) + Reduced thioredoxin -> Fused thiol:disulfide interchange protein (reduced) + Oxidized thioredoxin | cytosol | - | (PP_0561 and PP_5215) or (PP_0561 and PP_0510) or (PP_0561 and PP_5069) or (PP_4235 and PP_5215) or (PP_4235 and PP_0510) or (PP_4235 and PP_5069) | -
DSBGGT: DsbGglutathione thiotransferase | Periplasmic disulfide isomerase/thiol-disulphide oxidase (oxidized) + 2 Reduced glutathione -> Periplasmic disulfide isomerase/thiol-disulphide oxidase (reduced) + Oxidized glutathione | compartment p | - | PP_4237 | -
ECOAE: 3 hydroxyacyl CoA dehydratase 3 hydroxybutanoyl CoA | (S)-3-Hydroxybutanoyl-CoA <-> (R)-3-Hydroxybutyryl-CoA | cytosol | 5.1.2.3 | PP_2136 | -
RHACOAE40: R hydroxy acyl CoA thioesterase C40 | (R)-3-Hydroxybutyryl-CoA + H2O -> (R)-3-Hydroxybutanoate + Coenzyme A + H+ | cytosol | - | PP_4762 | -
FMNR2r: FMN reductase | FMN + H+ + Nicotinamide adenine dinucleotide phosphate - reduced <-> Reduced FMN + Nicotinamide adenine dinucleotide phosphate | cytosol | - | PP_1638 | -
H2CO3D2: carboxylic acid dissociation | H+ + Bicarbonate <-> Carbonic acid | cytosol | - | PP_s0001 | -
HACD9i: 3 hydroxyacyl CoA dehydrogenase 3 oxovaleryl CoA | 3-Hydroxypentoyl-CoA + Nicotinamide adenine dinucleotide -> 3-Ocopentanoyl-CoA + H+ + Nicotinamide adenine dinucleotide - reduced | cytosol | 1.1.1.35 | PP_2214 or PP_2136 | -
KAT9: acetyl CoA C acyltransferase 3 oxovaleryl CoA | 3-Ocopentanoyl-CoA + Coenzyme A -> Acetyl-CoA + Propanoyl-CoA | cytosol | 2.3.1.16 | PP_2137 or PP_2215 | -
MTSOXINACT: L_Aminoacid acyltransferase | Acetyl-CoA + Methionine sulfoximine -> N Acetylmethionine sulfoximine + Coenzyme A + H+ | cytosol | - | PP_4846 | -
PPTRNACT: L_Phosphinothricin N_acyltransferase | Acetyl-CoA + L Phosphinothricin -> N Acetylphosphinothricin + Coenzyme A + H+ | cytosol | - | PP_1924 | -
HIUHY: hydroxyisourate hydrolase | 5-Hydroxyisourate + H2O <-> 5-Hydroxy-2-oxo-4-ureido-2,5-dihydro-1H-imidazole-5-carboxylate | cytosol | - | PP_4285 | -
KAT2: 3 ketoacyl CoA thiolase | 3-Oxohexanoyl-CoA + Coenzyme A -> Acetyl-CoA + Butanoyl-CoA | cytosol | 2.3.1.16 | PP_2137 or PP_2215 | -
KAT3: 3 ketoacyl CoA thiolase | 3-Oxooctanoyl-CoA + Coenzyme A -> Acetyl-CoA + Hexanoyl-CoA (n-C6:0CoA) | cytosol | 2.3.1.16 | PP_2137 or PP_2215 | -
KAT4: 3 ketoacyl CoA thiolase | 3-Oxodecanoyl-CoA + Coenzyme A -> Acetyl-CoA + Octanoyl-CoA (n-C8:0CoA) | cytosol | 2.3.1.16 | PP_2137 or PP_2215 | -
KAT5: 3 ketoacyl CoA thiolase | 3-Oxododecanoyl-CoA + Coenzyme A -> Acetyl-CoA + Decanoyl-CoA (n-C10:0CoA) | cytosol | 2.3.1.16 | PP_2137 or PP_2215 | -
KAT6: 3 ketoacyl CoA thiolase | 3-Oxotetradecanoyl-CoA + Coenzyme A -> Acetyl-CoA + Dodecanoyl-CoA (n-C12:0CoA) | cytosol | 2.3.1.16 | PP_2137 or PP_2215 | -
KAT7: 3 ketoacyl CoA thiolase | 3-Oxohexadecanoyl-CoA + Coenzyme A -> Acetyl-CoA + Tetradecanoyl-CoA (n-C14:0CoA) | cytosol | 2.3.1.16 | PP_2137 or PP_2215 | -
LEUDHr: leucine dehydrogenase | H2O + L-Leucine + Nicotinamide adenine dinucleotide <-> 4-Methyl-2-oxopentanoate + H+ + Nicotinamide adenine dinucleotide - reduced + Ammonium | cytosol | 1.4.1.9 | PP_4617 | -
MAL1K: maltokinase | ATP + Maltose -> ADP + H+ + Alpha-maltose 1-phosphate | cytosol | - | PP_4059 | -
NADHPO: NADH peroxidase | Hydrogen peroxide + H+ + Nicotinamide adenine dinucleotide - reduced -> 2 H2O + Nicotinamide adenine dinucleotide | cytosol | 1.11.1.1 | PP_2439 and PP_2440 | -
OP4ENH3: 2 oxopent 4 enoate hydratase m xylene | 2-Hydroxy-2,4-pentadienoate + H2O -> 4 Hydroxy 2 oxovalerate | cytosol | 4.2.1.80 | pWW0_094 | -
HOPNTAL3: 4 hydroxy 2 oxopentanoate aldolase m xylene | 4 Hydroxy 2 oxovalerate -> Acetaldehyde + Pyruvate | cytosol | - | pWW0_092 | -
THRA2r: L allo Threonine Aldolase | L-Allo-threonine <-> Acetaldehyde + Glycine | cytosol | 4.1.2.5 | PP_0321 | -
PPHNTA: prephenate transaminase | L-Arogenate + 2-Oxoglutarate <-> L-Glutamate + H+ + Prephenate | cytosol | 2.6.1.57 | PP_3590 or PP_1972 | -
RDXRr: Rubredoxin oxidoreductase reversible | Nicotinamide adenine dinucleotide - reduced + 2 Rubredoxin oxidized <-> H+ + Nicotinamide adenine dinucleotide + 2 Rubredoxin reduced | cytosol | - | PP_5315 and PP_5314 | -
MACPT: Malonyl-ACP transferase | Acetyl-ACP + Malonate -> Acetate + Malonyl-[acyl-carrier protein] | cytosol | 2.3.1.187 | KPN_01563 | -
r1377: S-(hydroxymethyl)glutathione synthase Methane metabolism EC:4.4.1.22 | Formaldehyde + Reduced glutathione -> S-(hydroxymethyl)glutathione(1-) | cytosol | - | 12633_03905 | -
SULFT: Sulfurtransferase (thiosulfate) | Cyanide ion + Thiosulfate -> Sulfite + Thiocyanate | cytosol | - | 12633_05174 or 12633_05236 | -
CMLBL: CARBOXYMETHYLENEBUTENOLIDASE-RXN | 4-carboxylatomethylenebut-2-en-4-olide + H2O -> H+ + Maleylacetate | cytosol | - | 31800_02671 or 31800_02958 | -
DGTP8DETOX: 8-oxo-dGTP diphosphohydrolase | 8-oxo-dGTP + H2O -> 8-oxo-dGMP + H+ + Diphosphate | cytosol | - | 12633_04365 | -
PDX5PSc: Pyrodoxine-5-phosphate synthase c | 3-Amino-2-oxopropyl phosphate + 1-deoxy-D-xylulose 5-phosphate -> 2 H2O + H+ + Pyridoxine 5'-phosphate + Phosphate | cytosol | - | 12633_04384 | -
ADSELR2: phosphoadenylyl selenate reductase glutaredoxin | 3'-Phosphoadenylylselenate + Glutaredoxin (reduced) -> Glutaredoxin (oxidized) + 2 H+ + Adenosine 3',5'-bisphosphate + Selenite | cytosol | 1.8.4.8 | PP_2328 and PP_5054 | -
GRXR: glutaredoxin reductase | Glutaredoxin (oxidized) + 2 Reduced glutathione -> Glutaredoxin (reduced) + Oxidized glutathione | cytosol | 1.8.4.2 | PP_5054 | -
PCRESOLMeH1: p-cresol methylhydroxylase | 2 oxidized azurin + H2O + p-Cresol -> 4-Hydroxybenzyl alcohol + 2 reduced azurin + 2 H+ | compartment p | - | pchF [a31753_01039] and pchC [a31753_01041] | -
PCRESOLMeH2: p-cresol methylhydroxylase | 4-Hydroxybenzyl alcohol + 2 oxidized azurin -> 4-Hydroxybenzaldehyde + 2 reduced azurin + 2 H+ | compartment p | - | 31800_2679 and 31800_2681 | -
AZURINRe: Azurin recycle to oxidized state | 4 reduced azurin + 4 H+ + O2 -> 4 oxidized azurin + 2 H2O | compartment p | - | - | -